SRR9206372.asm1 (Gibbons-Lab/2021_microbiome_course_data): Cell Wall/Membrane/Envelope Metabolism
Organism: an organism or community that the file does not name
3 reactions and 3 genes.
The model file names no subsystems; reactions are grouped by the subsystem or pathway that their identifiers have in BiGG, VMH, KEGG or MetaCyc, so a group may be only a fragment of its pathway.

1. Myo-inositol 1-phosphatase (MI1PP_1)
   H2O + 1D-myo-Inositol 1-phosphate => Myo-Inositol + Phosphate  (cytosol)
   Genes: k141_5_34

2. UDP-N-acetylglucosamine 1-carboxyvinyltransferase (UAGCVT_1)
   Phosphoenolpyruvate + UDP-N-acetyl-D-glucosamine => Phosphate + UDP-N-acetyl-3-O-(1-carboxyvinyl)-D-glucosamine  (cytosol)
   Genes: k141_38_99

3. UDP-N-acetylglucosamine-N-acetylmuramyl-(pentapeptide)pyrophosphoryl-undecaprenol N-acetylglucosamine transferase (UAGPT2_1)
   Undecaprenyl-diphospho-N-acetylmuramoyl-L-alanyl-gamma-D-glutamyl-L-lysyl-D-alanyl-D-alanine + UDP-N-acetyl-D-glucosamine <=> Undecaprenyl-diphospho-N-acetylmuramoyl-(N-acetylglucosamine)-L-alanyl-gamma-D-glutamyl-L-lysyl-D-alanyl-D-alanine + UDP + H+  (cytosol)
   Genes: k141_48_277

Genes: k141_5_34, k141_38_99, k141_48_277